1362_or_mb1_mdr_rdr_dp_mb2_lib_bz_fix (JorgeAEP/JorgeEspejel_MasterThesis): Phenylalanine metabolism
Organism: an organism or community that the file does not name
4 reactions and 3 genes.
The model file names no subsystems; reactions are grouped by the subsystem or pathway that their identifiers have in BiGG, VMH, KEGG or MetaCyc, so a group may be only a fragment of its pathway.

1. Phenethylamine oxidase, EC 1.4.3.21, 1.4.3.22, 1.4.3.4, 1.4.3.6
   H2O + O2 + Phenethylamine => Hydrogen peroxide + Ammonium + Phenylacetaldehyde  (cytosol)

2. Phenylacetyl-CoA oxygenase/reductase
   Hydrogen + O2 + Phenylacetyl-CoA => 1,2-Dihydroxy-1,2-dihydrophenylacetyl-CoA  (cytosol)
   Genes: EBJKAJ_01321

3. D Amino acid dehydrogenase  phe D
   FAD + H2O + D-phenylalanine => FADH2 + Ammonium + Phenylpyruvate  (cytosol)
   Genes: EBJKAJ_02518

4. Phenylpyruvate:oxygen oxidoreductase (hydroxylating,decarboxylating), EC 1.13.11.27
   O2 + Phenylpyruvate => 2-Hydroxyphenylacetate + CO2  (cytosol)
   Genes: EBJKAJ_01957